One subsystem of Lactobacillus paracasei subsp. paracasei Lpp223 (Tjmoutinho/Lactobacillus), a genome-scale metabolic model of Lacticaseibacillus paracasei subsp. paracasei Lpp223: 6 reactions and 3 genes.
The model file names no subsystems; reactions are grouped by the subsystem or pathway that their identifiers have in BiGG, VMH, KEGG or MetaCyc, so a group may be only a fragment of its pathway.

- H2O + Taurochenodeoxycholate <=> Taurine + Chenodiol in the cytosol. chenodeoxycholoyltaurine amidohydrolase (EC 3.5.1.24, 3.5.1.74), encoded by 1256224_._3_._peg_._179 or 1256224_._3_._peg_._902.
- H2O + Taurocholate <=> Taurine + Cholate in the cytosol. Taurocholate amidohydrolase (EC 3.5.1.24), encoded by 1256224_._3_._peg_._179 or 1256224_._3_._peg_._902.
- H2O + Glycocholate <=> Glycine + Cholate in the cytosol. Glycocholate amidohydrolase (EC 3.5.1.24), encoded by 1256224_._3_._peg_._179 or 1256224_._3_._peg_._902.
- H2O + Glycochenodeoxycholate <=> Glycine + Chenodiol in the cytosol. Glycochenodeoxycholate amidohydrolase (EC 3.5.1.24), encoded by 1256224_._3_._peg_._179 or 1256224_._3_._peg_._902.
- Propionyl-CoA + Choloyl-CoA <=> CoA + 3alpha,7alpha,12alpha-Trihydroxy-5beta-24-oxocholestanoyl-CoA in the cytosol. 3alpha,7alpha,12alpha-trihydroxy-5beta-cholanoyl-CoA:propanoyl-CoA C-acyltransferase (EC 2.3.1.176), encoded by 1256224_._3_._peg_._569.
- Propionyl-CoA + Chenodeoxycholoyl-CoA <=> CoA + 3alpha,7alpha-Dihydroxy-5beta-24-oxocholestanoyl-CoA in the cytosol. Propanoyl-CoA:acetyl-CoA C-acyltransferase (EC 2.3.1.176), encoded by 1256224_._3_._peg_._569.

Subsystem: Primary bile acid biosynthesis